Biosynthesis of nucleotide sugars - Lysinibacillus canaveralius 3P01SB
KEGG pathway lcan01250
Organism: Lysinibacillus canaveralius 3P01SB
The steps and any description are KEGG's general ones. This genome's genes are matched to them by orthology.
Only part of this genome's gene assignments is listed here.
Class: Pathway map

UDP-GlcNAc biosynthesis, prokaryotes, Fru-6P => UDP-GlcNAc (module M00909, complete in this genome)
Step 1: D-Fructose 6-phosphate => D-Glucosamine 6-phosphate. Reaction R00768.
Step 2: D-Glucosamine 6-phosphate => alpha-D-Glucosamine 1-phosphate. Reaction R02060.
Step 3: alpha-D-Glucosamine 1-phosphate => N-Acetyl-alpha-D-glucosamine 1-phosphate. Acetyl-CoA + alpha-D-Glucosamine 1-phosphate <=> CoA + N-Acetyl-alpha-D-glucosamine 1-phosphate (R05332, EC 2.3.1.157). Catalysed by bifunctional UDP-N-acetylglucosamine pyrophosphorylase / glucosamine-1-phosphate N-acetyltransferase: glmU (AA0Y26_22745).
Step 4: N-Acetyl-alpha-D-glucosamine 1-phosphate => UDP-N-acetyl-alpha-D-glucosamine. UTP + N-Acetyl-alpha-D-glucosamine 1-phosphate <=> Diphosphate + UDP-N-acetyl-alpha-D-glucosamine (R00416, EC 2.7.7.23). Catalysed by bifunctional UDP-N-acetylglucosamine pyrophosphorylase / glucosamine-1-phosphate N-acetyltransferase: glmU.

Modules complete in this genome
UDP-GlcNAc biosynthesis, prokaryotes, Fru-6P => UDP-GlcNAc (M00909)
UDP-MurNAc biosynthesis, Fru-6P => UDP-MurNAc (M00995)
